Organism: Saccharomyces cerevisiae
Category: Metabolite Pathway / Metabolic

Summary
The biosynthesis of cardiolipin (CL) begins in the endoplasmic reticulum. Glycerone phosphate interacts with an NADPH resulting in the release of NADP and glycerol 3-phosphate. Glycerol 3-phosphate reacts with glycerol-3-phosphate O-acyltransferase resulting in the release of 1-acyl-sn-glycerol 3-phosphate (lysophosphatidic acid or LysoPA). The resulting compound reacts with an acyl-CoA via lysophosphatidate acyltransferase, resulting in the release of a phosphatidic acid (PA or 1,2-diacyl-sn-glycerol 3-phosphate). Phosphatidic acid is transported to the mitochondrial outer membrane. Once in, it gets transported into the mitochondrial inner membrane. The phosphatidic acid reacts with cytidine triphosphate through a phosphatidate cytidyltransferase resulting in the release of a CDP-diacylglycerol (CDP-DG). The resulting compound reacts with a glycerol 3-phosphate through a CDP-diacylglycerol-glycerol-3-phosphate 3-phosphatidyltransferase resulting in the release of cytidine monophosphate and phosphatidylglycerophosphate (PGP). PGP reacts with phosphatidylglycerophosphatase GEP4 resulting in the release of phosphatidylglycerol (PG). PG reacts with a CDP-DG through a cardiolipin synthase resulting in the release of CL and cytidine monophosphate. Cardiolipin remodelling begins with the removal of an acyl chain to form 1-monolysocardiolipin (1-MLCL) via the lipase Cld1p. This is followed by the enzyme Taz1p transferring an acyl chain from a phospholipid (e.g. phosphatidylcholine) to reform cardiolipin.

Proteins
Glycerol-3-phosphate O-acyltransferase 2 (GPT2, P36148); Glycerol-3-phosphate O-acyltransferase 1 (SCT1, P32784); acyl-CoA:lyso-phospholipid acyltransferase (ALE1, Q08548); Probable 1-acyl-sn-glycerol-3-phosphate acyltransferase (SLC1, P33333); Lipase 4 (TGL4, P36165); Lysophosphatidic acid:oleoyl-CoA acyltransferase 1 (LOA1, Q06508); Lipase 5 (TGL5, Q12043); CDP-diacylglycerol--glycerol-3-phosphate 3-phosphatidyltransferase (PGS1, P25578); Phosphatidate cytidylyltransferase, mitochondrial (TAM41, P53230); Phosphatidylglycerophosphatase GEP4, mitochondrial (GEP4, P38812); Protein UPS1, mitochondrial (UPS1, Q05776); Mitochondrial distribution and morphology protein 34 (MDM34, P53083); Phosphatidate cytidylyltransferase (CDS1, P38221); Mitochondrial distribution and morphology protein 35 (MDM35, O60200); Maintenance of mitochondrial morphology protein 1 (MMM1, P41800); Mitochondrial distribution and morphology protein 10 (MDM10, P18409); Mitochondrial distribution and morphology protein 12 (MDM12, Q92328); Cardiolipin synthase (CMP-forming) (CRD1, Q07560); lipase Cldp1 (CENPK1137D_3078, N1P9W4); transacylase Taz1p (CENPK1137D_1833, N1NWI7)

Metabolites
(2E)-Hexadecenoyl-CoA; 1-MLCL(0:0/14:0/14:0/15:0); 1-palmitoylglycerol 3-phosphate; 2-MLCL(14:0/14:0/15:0/0:0); CDP-DG(14:0/14:0); CDP-DG(15:0/23:1(9Z)); CL(14:0/14:0/15:0/23:1(9Z)); Coenzyme A; Cytidine monophosphate; Cytidine triphosphate; Glycerol 3-phosphate; Glycerone phosphate; Hydrogen Ion; NADP; NADPH; PA(14:0/14:0); PG(14:0/14:0); PGP(14:0/14:0); Palmityl-CoA; Phosphate; Pyrophosphate; Water

Reactions and transport
1. Hydrogen Ion + Glycerone phosphate + NADPH => NADP + Glycerol 3-phosphate
2. (2E)-Hexadecenoyl-CoA + Glycerol 3-phosphate => Coenzyme A + 1-palmitoylglycerol 3-phosphate; enzyme: Glycerol-3-phosphate O-acyltransferase (GPT2, SCT1)
3. Palmityl-CoA + 1-palmitoylglycerol 3-phosphate => Coenzyme A + PA(14:0/14:0); enzyme: oleoyl-CoA: lysophosphatidate acyltransferase (LOA1, ALE1, TGL4, SLC1, TGL5)
4. Transport: PA(14:0/14:0) [Mitochondrial Outer Membrane] => PA(14:0/14:0) [Inner Membrane]; transporter: Ups1/Mdm35p heterodimer (UPS1, MDM35)
5. Transport: PA(14:0/14:0) [Endoplasmic Reticulum] => PA(14:0/14:0) [Mitochondrial Outer Membrane]; transporter: ERMES COMPLEX (MMM1, MDM12, MDM10, MDM34)
6. PA(14:0/14:0) + Cytidine triphosphate + Hydrogen Ion => CDP-DG(14:0/14:0) + Pyrophosphate; enzyme: Phosphatidate cytidylyltransferase (CDS1, TAM41); EC 2.7.7.41
7. CDP-DG(14:0/14:0) + Glycerol 3-phosphate => Cytidine monophosphate + Hydrogen Ion + PGP(14:0/14:0); enzyme: CDP-diacylglycerol--glycerol-3-phosphate 3-phosphatidyltransferase (PGS1); EC 2.7.8.5
8. Water + PGP(14:0/14:0) => PG(14:0/14:0) + Phosphate; enzyme: Phosphatidylglycerophosphatase GEP4, mitochondrial (GEP4); EC 3.1.3.27
9. CDP-DG(15:0/23:1(9Z)) + PG(14:0/14:0) => Cytidine monophosphate + CL(14:0/14:0/15:0/23:1(9Z)) + Hydrogen Ion; enzyme: Cardiolipin synthase (CMP-forming) (CRD1); EC 2.7.8.41
10. CL(14:0/14:0/15:0/23:1(9Z)) => CL(14:0/14:0/15:0/23:1(9Z)) (the change is not specified)
11. CL(14:0/14:0/15:0/23:1(9Z)) => 1-MLCL(0:0/14:0/14:0/15:0); enzyme: lipase Cldp1 (CENPK1137D_3078)
12. 1-MLCL(0:0/14:0/14:0/15:0) => 2-MLCL(14:0/14:0/15:0/0:0)
13. 2-MLCL(14:0/14:0/15:0/0:0) => 2-MLCL(14:0/14:0/15:0/0:0) (the change is not specified)
14. 2-MLCL(14:0/14:0/15:0/0:0) => CL(14:0/14:0/15:0/23:1(9Z)); enzyme: transacylase Taz1p (CENPK1137D_1833)

References
PMID 8196651, PMID 7961476, PMID 15210723, PMID 7476212, PMID 8789261, PMID 9169874, PMID 11544256, PMID 8196765, PMID 24374639, PMID 7608137, PMID 1332308, PMID 8972579, PMID 8203164

Pathway: Cardiolipin Biosynthesis CL(14:0/14:0/15:0/23:1(9Z)) (SMP0007270, PW008128)